Biosynthesis of secondary metabolites - Sporosarcina sp. ANT_H38 (part 2 of 2)
KEGG pathway spoh01110
Organism: Sporosarcina sp. ANT_H38 (Prokaryotes > Bacteria > Bacilli > Sporosarcina)
Genes are placed on KEGG's reference pathway by orthology. The organism may not use every step.
Only part of this genome's gene assignments is listed here.

Further reactions:
  Indoleglycerol phosphate <=> L-Tryptophan. L-Serine + Indoleglycerol phosphate <=> L-Tryptophan + D-Glyceraldehyde 3-phosphate + H2O (R02722, EC 4.2.1.20). Catalysed by tryptophan synthase alpha chain: trpA.
  Fe-coproporphyrin III <=> Heme. Fe-coproporphyrin III + 2 Hydrogen peroxide <=> Heme + 2 CO2 + 4 H2O (R11522, EC 1.3.98.5). Catalysed by hydrogen peroxide-dependent heme synthase: hemQ (GGGNBK_03500).
  L-Arogenate <=> L-Phenylalanine. L-Arogenate <=> L-Phenylalanine + H2O + CO2 (R00691, EC 4.2.1.51). Catalysed by prephenate dehydratase: pheA.
  trans,trans-Farnesyl diphosphate <=> di-trans,poly-cis-Undecaprenyl diphosphate. trans,trans-Farnesyl diphosphate + 8 Isopentenyl diphosphate <=> di-trans,poly-cis-Undecaprenyl diphosphate + 8 Diphosphate (R06447, EC 2.5.1.31). Catalysed by undecaprenyl diphosphate synthase: uppS (GGGNBK_07995).
  Acyl-carrier protein + Malonyl-CoA <=> Malonyl-[acyl-carrier protein]. Malonyl-CoA + Acyl-carrier protein <=> CoA + Malonyl-[acyl-carrier protein] (R01626, EC 2.3.1.39). Catalysed by [acyl-carrier-protein] S-malonyltransferase: fabD (GGGNBK_07660).
  Propanoyl-CoA + Malonyl-CoA <=> 3,5,7,9,11,13,15,17,19-Nonaoxo-henicosanoyl-[acp]. Propanoyl-CoA + 9 Malonyl-CoA + Acyl-carrier protein <=> 3,5,7,9,11,13,15,17,19-Nonaoxo-henicosanoyl-[acp] + 9 CO2 + 9 CoA (R06644, EC 2.3.1.-). Catalysed by minimal PKS ketosynthase (KS/KS alpha): GGGNBK_04525.
  Acetyl-CoA <=> Malonyl-CoA. ATP + Acetyl-CoA + HCO3- <=> ADP + Orthophosphate + Malonyl-CoA (R00742, EC 6.4.1.2). Catalysed by acetyl-CoA carboxylase carboxyl transferase subunit alpha: accA (GGGNBK_15700); acetyl-CoA carboxylase carboxyl transferase subunit beta: accD (GGGNBK_15705); acetyl-CoA carboxylase biotin carboxyl carrier protein: GGGNBK_07275, GGGNBK_15465.
  Acetate <=> Acetyl-CoA. ATP + Acetate + CoA <=> AMP + Diphosphate + Acetyl-CoA (R00235, EC 6.2.1.1). Catalysed by acetyl-CoA synthetase: acs (GGGNBK_15810), acsA (GGGNBK_15905).
  Propanoyl-CoA + Acetyl-CoA <=> 2-Methylacetoacetyl-CoA. Propanoyl-CoA + Acetyl-CoA <=> CoA + 2-Methylacetoacetyl-CoA (R00927, EC 2.3.1.16). Catalysed by acetyl-CoA acyltransferase: paaJ.
  Acetaldehyde <=> Acetate. Acetaldehyde + NADP+ + H2O <=> Acetate + NADPH + H+ (R00711, EC 1.2.1.-). Catalysed by aldehyde dehydrogenase: adhE (GGGNBK_00175).
  Malonyl-CoA <=> Dodecanoyl-[acyl-carrier protein]. Malonyl-CoA + Acetyl-CoA <=> Dodecanoyl-[acyl-carrier protein] (R11671). Catalysed by enoyl-[acyl-carrier protein] reductase I: fabI (GGGNBK_17420); [acyl-carrier-protein] S-malonyltransferase: fabD.
  L-Phenylalanine <=> Phenylpyruvate. L-Phenylalanine + H2O + NAD+ <=> Phenylpyruvate + Ammonia + NADH + H+ (R00688, EC 1.4.1.20). Catalysed by phenylalanine dehydrogenase: gdhA (GGGNBK_09445).
  L-Aspartate <=> Oxaloacetate. L-Aspartate + 2-Oxoglutarate <=> Oxaloacetate + L-Glutamate (R00355, EC 2.6.1.1). Catalysed by aspartate aminotransferase: aspB.
  Oxaloacetate <=> Phosphoenolpyruvate. ATP + Oxaloacetate <=> ADP + Phosphoenolpyruvate + CO2 (R00341, EC 4.1.1.49). Catalysed by phosphoenolpyruvate carboxykinase (ATP): pckA (GGGNBK_17750).
  sn-Glycerol 1-phosphate <=> Heptaprenylglyceryl phosphate. sn-Glycerol 1-phosphate + all-trans-Heptaprenyl diphosphate <=> Heptaprenylglyceryl phosphate + Diphosphate (R12699, EC 2.5.1.-). Catalysed by heptaprenylglyceryl phosphate synthase: pcrB (GGGNBK_20835).
  Heptaprenylglycerol <=> Diacetylheptaprenylglycerol. Heptaprenylglycerol + 2 Acetyl-CoA <=> Diacetylheptaprenylglycerol + 2 CoA (R12701, EC 2.3.1.-). Catalysed by heptaprenylglycerol acetyltransferase: wbbJ (GGGNBK_19905).
  Pyruvate <=> Phosphoenolpyruvate. ATP + Pyruvate <=> ADP + Phosphoenolpyruvate (R00200, EC 2.7.1.40). Catalysed by pyruvate kinase: pyk (GGGNBK_15690).
  Pyruvate <=> Acetyl-CoA. Pyruvate + CoA + NAD+ <=> Acetyl-CoA + CO2 + NADH + H+ (R00209, EC 1.2.1.104). Catalysed by pyruvate dehydrogenase E1 component subunit alpha: pdhA (GGGNBK_07045); pyruvate dehydrogenase E1 component subunit beta: acoB (GGGNBK_07050); dihydrolipoyl dehydrogenase: GGGNBK_09465.
  L-Tyrosine <=> 3-(4-Hydroxyphenyl)pyruvate. L-Tyrosine + 2-Oxoglutarate <=> 3-(4-Hydroxyphenyl)pyruvate + L-Glutamate (R00734, EC 2.6.1.1, 2.6.1.9). Catalysed by aspartate aminotransferase: aspB; histidinol-phosphate aminotransferase: hisC.
  L-Tyrosine <=> 3-(4-Hydroxyphenyl)pyruvate. L-Tyrosine + H2O + NAD+ <=> 3-(4-Hydroxyphenyl)pyruvate + Ammonia + NADH + H+ (R09830, EC 1.4.1.20). Catalysed by phenylalanine dehydrogenase: gdhA.
  Dimethylallyl diphosphate <=> tRNA containing 6-isopentenyladenosine. Dimethylallyl diphosphate + tRNA adenine <=> Diphosphate + tRNA containing 6-isopentenyladenosine (R01122, EC 2.5.1.75). Catalysed by tRNA dimethylallyltransferase: miaA (GGGNBK_08235).
  Dimethylallyl diphosphate <=> 1-Hydroxy-2-methyl-2-butenyl 4-diphosphate. Dimethylallyl diphosphate + 2 Oxidized ferredoxin + H2O <=> 1-Hydroxy-2-methyl-2-butenyl 4-diphosphate + 2 Reduced ferredoxin + 2 H+ (R08210, EC 1.17.7.4). Catalysed by 4-hydroxy-3-methylbut-2-en-1-yl diphosphate reductase: ispH.
  Menaquinone <=> Menaquinol. Menaquinone + H+ + NADH <=> Menaquinol + NAD+ (R02964, EC 1.6.5.2). Catalysed by NAD(P)H dehydrogenase (quinone): mdaB (GGGNBK_16325); NAD(P)H dehydrogenase (quinone): wrbA (GGGNBK_00225).
  Phylloquinol <=> Phylloquinone. Phylloquinone + NADH + H+ <=> Phylloquinol + NAD+ (R03816, EC 1.6.5.2). Catalysed by NAD(P)H dehydrogenase (quinone): mdaB; NAD(P)H dehydrogenase (quinone): wrbA.
  L-Valine <=> 3-Methyl-2-oxobutanoic acid. L-Valine + H2O + NAD+ <=> 3-Methyl-2-oxobutanoic acid + Ammonia + NADH + H+ (R01434, EC 1.4.1.9). Catalysed by leucine dehydrogenase: gdhA (GGGNBK_10785).
  L-Isoleucine <=> (S)-3-Methyl-2-oxopentanoic acid. L-Isoleucine + NAD+ + H2O <=> (S)-3-Methyl-2-oxopentanoic acid + Ammonia + NADH + H+ (R02196, EC 1.4.1.9). Catalysed by leucine dehydrogenase: gdhA.
  2-Oxoglutarate <=> Succinyl-CoA. 2-Oxoglutarate + CoA + NAD+ <=> Succinyl-CoA + CO2 + NADH + H+ (R08549, EC 1.2.1.105). Catalysed by 2-oxoglutarate dehydrogenase E1 component: sucA (GGGNBK_11540); dihydrolipoyl dehydrogenase: GGGNBK_09465; 2-oxoglutarate dehydrogenase E2 component (dihydrolipoamide succinyltransferase): odhB (GGGNBK_11545).
  L-Glutamate <=> 2-Oxoglutarate. 2 L-Glutamate + NADP+ <=> L-Glutamine + 2-Oxoglutarate + NADPH + H+ (R00114, EC 1.4.1.13). Catalysed by glutamate synthase (NADPH) large chain: gltB (GGGNBK_12740); glutamate synthase (NADPH) small chain: gltD (GGGNBK_12735).
  L-Glutamate <=> L-Glutamyl 5-phosphate. ATP + L-Glutamate <=> ADP + L-Glutamyl 5-phosphate (R00239, EC 2.7.2.11). Catalysed by glutamate 5-kinase: proB (GGGNBK_13985).
  N-Acetyl-L-glutamate <=> N-Acetyl-L-glutamate 5-phosphate. ATP + N-Acetyl-L-glutamate <=> ADP + N-Acetyl-L-glutamate 5-phosphate (R02649, EC 2.7.2.8). Catalysed by acetylglutamate kinase: argB (GGGNBK_17405).
  Uroporphyrinogen I <=> Coproporphyrinogen I. Uroporphyrinogen I <=> Coproporphyrinogen I + 4 CO2 (R04972, EC 4.1.1.37). Catalysed by uroporphyrinogen decarboxylase: hemE.
  Coproporphyrinogen III <=> Coproporphyrin III. Coproporphyrinogen III + 3 Oxygen <=> Coproporphyrin III + 3 Hydrogen peroxide (R04178, EC 1.3.3.15). Catalysed by protoporphyrinogen/coproporphyrinogen III oxidase: hemY.
  Heme <=> Heme O. Heme + H2O + trans,trans-Farnesyl diphosphate <=> Heme O + Diphosphate (R07411, EC 2.5.1.141). Catalysed by heme o synthase: cyoE (GGGNBK_07140), cyoE (GGGNBK_11175).
  Heme O <=> Heme A. Heme O + H2O + 2 Acceptor <=> Heme A + 2 Reduced acceptor (R07412, EC 1.17.99.9). Catalysed by heme a synthase: ctaA (GGGNBK_07135).
  3-Phospho-D-glycerate <=> 3-Phospho-D-glyceroyl phosphate. ATP + 3-Phospho-D-glycerate <=> ADP + 3-Phospho-D-glyceroyl phosphate (R01512, EC 2.7.2.3). Catalysed by phosphoglycerate kinase: pgk (GGGNBK_19815).
  3-Phospho-D-glycerate <=> 3-Phosphonooxypyruvate. 3-Phospho-D-glycerate + NAD+ <=> 3-Phosphonooxypyruvate + NADH + H+ (R01513, EC 1.1.1.95). Catalysed by D-3-phosphoglycerate dehydrogenase / 2-oxoglutarate reductase: serA (GGGNBK_17060).
  L-Serine <=> Pyruvate. L-Serine <=> Pyruvate + Ammonia (R00220, EC 4.3.1.17, 4.3.1.19). Catalysed by L-serine dehydratase: sdaAB (GGGNBK_07625), sdaAA (GGGNBK_07630); threonine dehydratase: ilvA (GGGNBK_05705), ilvA (GGGNBK_11225).
  L-Cystathionine <=> L-Cysteine. L-Cystathionine + H2O <=> L-Cysteine + Ammonia + 2-Oxobutanoate (R01001, EC 4.4.1.1). Catalysed by cystathionine gamma-lyase / homocysteine desulfhydrase: metC (GGGNBK_16595).
  L-Cystathionine <=> L-Homocysteine. L-Cystathionine + H2O <=> L-Homocysteine + Ammonia + Pyruvate (R01286, EC 4.4.1.13). Catalysed by cysteine-S-conjugate beta-lyase: metC (GGGNBK_21055); cysteine-S-conjugate beta-lyase: malY (GGGNBK_18085).
  L-Homocysteine <=> L-Methionine. 5-Methyltetrahydrofolate + L-Homocysteine <=> Tetrahydrofolate + L-Methionine (R00946, EC 2.1.1.13). Catalysed by 5-methyltetrahydrofolate--homocysteine methyltransferase: metH (GGGNBK_08420); methionine synthase / methylenetetrahydrofolate reductase (NADH): metF (GGGNBK_21095).
  2-(2'-Methylthio)ethylmalic acid <=> 3-(2'-Methylthio)ethylmalic acid (R08620, EC 4.2.1.170). Catalysed by 3-isopropylmalate/(R)-2-methylmalate dehydratase large subunit: leuC.
  2-Oxo-5-methylthiopentanoic acid <=> Homomethionine. 2-Oxo-5-methylthiopentanoic acid + L-Amino acid <=> Homomethionine + 2-Oxo acid (R08622, EC 2.6.1.-). Catalysed by branched-chain amino acid aminotransferase: ilvE.
  L-Homocysteine <=> L-Methionine. 5-Methyltetrahydropteroyltri-L-glutamate + L-Homocysteine <=> Tetrahydropteroyltri-L-glutamate + L-Methionine (R04405, EC 2.1.1.14). Catalysed by 5-methyltetrahydropteroyltriglutamate--homocysteine methyltransferase: metE (GGGNBK_21090).
  D-Glycerate <=> 2-Phospho-D-glycerate. D-Glycerate + ATP <=> 2-Phospho-D-glycerate + ADP (R08572, EC 2.7.1.165). Catalysed by glycerate 2-kinase: GGGNBK_02635, GGGNBK_11310.
  2-Phospho-D-glycerate <=> Phosphoenolpyruvate. 2-Phospho-D-glycerate <=> Phosphoenolpyruvate + H2O (R00658, EC 4.2.1.11). Catalysed by enolase 1/2/3: eno (GGGNBK_19800).
  2-Phospho-D-glycerate <=> 3-Phospho-D-glycerate (R01518, EC 5.4.2.12). Catalysed by 2,3-bisphosphoglycerate-independent phosphoglycerate mutase: gpmI (GGGNBK_19805).
  Ammonia <=> L-Glutamine. L-Glutamine + H2O <=> L-Glutamate + Ammonia (R00256, EC 3.5.1.2, 6.3.5.5). Catalysed by carbamoyl-phosphate synthase small subunit: carA; phosphoribosylformylglycinamidine synthase subunit PurQ / glutaminase: purQ (GGGNBK_20910).
  L-Proline <=> (S)-1-Pyrroline-5-carboxylate. L-Proline + NAD+ <=> (S)-1-Pyrroline-5-carboxylate + NADH + H+ (R01248, EC 1.5.1.2). Catalysed by pyrroline-5-carboxylate reductase: proC (GGGNBK_12575).
  L-Proline <=> (S)-1-Pyrroline-5-carboxylate. L-Proline + NADP+ <=> (S)-1-Pyrroline-5-carboxylate + NADPH + H+ (R01251, EC 1.5.1.2). Catalysed by pyrroline-5-carboxylate reductase: proC.
  L-Proline <=> (S)-1-Pyrroline-5-carboxylate. L-Proline + Quinone <=> (S)-1-Pyrroline-5-carboxylate + Hydroquinone (R01253, EC 1.5.5.2). Catalysed by proline dehydrogenase: putA (GGGNBK_11280).
  ATP + Glycerol <=> ADP + sn-Glycerol 3-phosphate (R00847, EC 2.7.1.30). Catalysed by glycerol kinase: glpK (GGGNBK_08225), glpK (GGGNBK_09220).
  CDP-diacylglycerol <=> Phosphatidylserine. CDP-diacylglycerol + L-Serine <=> CMP + Phosphatidylserine (R01800, EC 2.7.8.8). Catalysed by CDP-diacylglycerol---serine O-phosphatidyltransferase: pssA (GGGNBK_17260).
  Phosphatidylserine <=> Phosphatidylethanolamine. Phosphatidylserine <=> Phosphatidylethanolamine + CO2 (R02055, EC 4.1.1.65). Catalysed by phosphatidylserine decarboxylase: asd (GGGNBK_17265).
  Phosphatidate <=> CDP-diacylglycerol. CTP + Phosphatidate <=> Diphosphate + CDP-diacylglycerol (R01799, EC 2.7.7.41). Catalysed by phosphatidate cytidylyltransferase: GGGNBK_08000.
  1,2-Diacyl-sn-glycerol <=> Phosphatidate. ATP + 1,2-Diacyl-sn-glycerol <=> ADP + Phosphatidate (R02240, EC 2.7.1.107). Catalysed by diacylglycerol kinase (ATP): lCB5 (GGGNBK_20795).
  ADP <=> ATP. ATP + NDP <=> ADP + Nucleoside triphosphate (R00331, EC 2.7.4.6). Catalysed by nucleoside-diphosphate kinase: ndk (GGGNBK_09945).
  L-Ornithine <=> L-Glutamate 5-semialdehyde. L-Ornithine + 2-Oxoglutarate <=> L-Glutamate 5-semialdehyde + L-Glutamate (R00667, EC 2.6.1.13). Catalysed by ornithine--oxo-acid transaminase: argD (GGGNBK_18040).
  N-Acetyl-L-glutamate 5-semialdehyde <=> N-Acetyl-L-glutamate 5-phosphate. N-Acetyl-L-glutamate 5-semialdehyde + Orthophosphate + NADP+ <=> N-Acetyl-L-glutamate 5-phosphate + NADPH + H+ (R03443, EC 1.2.1.38). Catalysed by N-acetyl-gamma-glutamyl-phosphate reductase: argC (GGGNBK_17415).
  S-Adenosylmethioninamine + Putrescine <=> Spermidine. S-Adenosylmethioninamine + Putrescine <=> 5'-Methylthioadenosine + Spermidine (R01920, EC 2.5.1.16). Catalysed by spermidine synthase: speE (GGGNBK_12950).
  sn-Glycerol 3-phosphate <=> Glycerone phosphate. sn-Glycerol 3-phosphate + NAD+ <=> Glycerone phosphate + NADH + H+ (R00842, EC 1.1.1.94). Catalysed by glycerol-3-phosphate dehydrogenase (NAD(P)+): gpsA (GGGNBK_09895).
  sn-Glycerol 3-phosphate <=> Glycerone phosphate. sn-Glycerol 3-phosphate + NADP+ <=> Glycerone phosphate + NADPH + H+ (R00844, EC 1.1.1.94). Catalysed by glycerol-3-phosphate dehydrogenase (NAD(P)+): gpsA.
  sn-Glycerol 3-phosphate <=> Glycerone phosphate. sn-Glycerol 3-phosphate + FAD <=> Glycerone phosphate + FADH2 (R00848, EC 1.1.5.3). Catalysed by glycerol-3-phosphate dehydrogenase: glpA (GGGNBK_09205).
  sn-Glycerol 3-phosphate <=> 1-Acyl-sn-glycerol 3-phosphate. Acyl phosphate + sn-Glycerol 3-phosphate <=> 1-Acyl-sn-glycerol 3-phosphate + Orthophosphate (R12241, EC 2.3.1.275). Catalysed by acyl phosphate:glycerol-3-phosphate acyltransferase: plsY (GGGNBK_02750), plsY (GGGNBK_05040), plsY (GGGNBK_12355).
  D-Ribulose 5-phosphate <=> D-Xylulose 5-phosphate (R01529, EC 5.1.3.1). Catalysed by ribulose-phosphate 3-epimerase: rpe (GGGNBK_07600).
  2-Polyprenyl-6-methoxy-1,4-benzoquinone <=> 2-Polyprenyl-3-methyl-6-methoxy-1,4-benzoquinone. 2-Polyprenyl-6-methoxy-1,4-benzoquinone + S-Adenosyl-L-methionine <=> 2-Polyprenyl-3-methyl-6-methoxy-1,4-benzoquinone + S-Adenosyl-L-homocysteine (R08774). Catalysed by demethylmenaquinone methyltransferase / 2-methoxy-6-polyprenyl-1,4-benzoquinol methylase: ubiE.
  D-Fructose 6-phosphate <=> D-Fructose 1,6-bisphosphate. ATP + D-Fructose 6-phosphate <=> ADP + D-Fructose 1,6-bisphosphate (R00756, EC 2.7.1.11). Catalysed by 6-phosphofructokinase 1: pfkA (GGGNBK_15695).
  D-Glyceraldehyde 3-phosphate <=> Glycerone phosphate (R01015, EC 5.3.1.1). Catalysed by triosephosphate isomerase (TIM): tpiA (GGGNBK_19810).
  D-Glyceraldehyde 3-phosphate <=> 3-Phospho-D-glyceroyl phosphate. D-Glyceraldehyde 3-phosphate + Orthophosphate + NAD+ <=> 3-Phospho-D-glyceroyl phosphate + NADH + H+ (R01061, EC 1.2.1.12, 1.2.1.59). Catalysed by glyceraldehyde 3-phosphate dehydrogenase (phosphorylating): gap (GGGNBK_19820); glyceraldehyde-3-phosphate dehydrogenase (NAD(P)+) (phosphorylating): gapA (GGGNBK_15630).
  D-Glyceraldehyde 3-phosphate <=> 3-Phospho-D-glyceroyl phosphate. D-Glyceraldehyde 3-phosphate + Orthophosphate + NADP+ <=> 3-Phospho-D-glyceroyl phosphate + NADPH + H+ (R01063, EC 1.2.1.59). Catalysed by glyceraldehyde-3-phosphate dehydrogenase (NAD(P)+) (phosphorylating): gapA.
  D-Glyceraldehyde 3-phosphate + D-Fructose 6-phosphate <=> D-Erythrose 4-phosphate + D-Xylulose 5-phosphate. D-Fructose 6-phosphate + D-Glyceraldehyde 3-phosphate <=> D-Erythrose 4-phosphate + D-Xylulose 5-phosphate (R01067, EC 2.2.1.1). Catalysed by transketolase: tkt (GGGNBK_08275).
  D-Glyceraldehyde 3-phosphate + Sedoheptulose 7-phosphate <=> D-Xylulose 5-phosphate + D-Ribose 5-phosphate. Sedoheptulose 7-phosphate + D-Glyceraldehyde 3-phosphate <=> D-Ribose 5-phosphate + D-Xylulose 5-phosphate (R01641, EC 2.2.1.1). Catalysed by transketolase: tkt.
  D-Ribose 5-phosphate <=> 5-Phospho-alpha-D-ribose 1-diphosphate. ATP + D-Ribose 5-phosphate <=> AMP + 5-Phospho-alpha-D-ribose 1-diphosphate (R01049, EC 2.7.6.1). Catalysed by ribose-phosphate pyrophosphokinase: prsA (GGGNBK_01625).
  D-Ribose 5-phosphate <=> D-Ribulose 5-phosphate (R01056, EC 5.3.1.6). Catalysed by ribose 5-phosphate isomerase B: rpiB (GGGNBK_03775).
  D-Glyceraldehyde 3-phosphate + Sedoheptulose 7-phosphate <=> D-Erythrose 4-phosphate + D-Fructose 6-phosphate. Sedoheptulose 7-phosphate + D-Glyceraldehyde 3-phosphate <=> D-Erythrose 4-phosphate + D-Fructose 6-phosphate (R08575, EC 2.2.1.2). Catalysed by transaldolase: fsa (GGGNBK_03710).
  D-Fructose 6-phosphate <=> D-Fructose 1,6-bisphosphate. D-Fructose 1,6-bisphosphate + H2O <=> D-Fructose 6-phosphate + Orthophosphate (R00762, EC 3.1.3.11). Catalysed by fructose-1,6-bisphosphatase II: glpX (GGGNBK_03720), glpX (GGGNBK_08575).
  2-Oxoadipate <=> Glutaryl-CoA. 2-Oxoadipate + CoA + NAD+ <=> Glutaryl-CoA + CO2 + NADH + H+ (R01933, EC 1.2.1.-). Catalysed by dihydrolipoyl dehydrogenase: GGGNBK_09465; 2-oxoglutarate dehydrogenase E2 component (dihydrolipoamide succinyltransferase): odhB.
  Indole <=> L-Tryptophan. L-Serine + Indole <=> L-Tryptophan + H2O (R00674, EC 4.2.1.20). Catalysed by tryptophan synthase alpha chain: trpA.
  S-Adenosyl-L-methionine <=> S-Adenosylmethioninamine. S-Adenosyl-L-methionine + H+ <=> S-Adenosylmethioninamine + CO2 (R00178, EC 4.1.1.50). Catalysed by S-adenosylmethionine decarboxylase: speD (GGGNBK_12940).
  L-Arginine <=> Urea + L-Ornithine. L-Arginine + H2O <=> L-Ornithine + Urea (R00551, EC 3.5.3.1). Catalysed by arginase: rocF (GGGNBK_22770).
  L-Arginine <=> Agmatine. L-Arginine <=> Agmatine + CO2 (R00566, EC 4.1.1.19). Catalysed by arginine decarboxylase: ldcC (GGGNBK_12945).
  Agmatine <=> Putrescine. Agmatine + H2O <=> Putrescine + Urea (R01157, EC 3.5.3.11). Catalysed by agmatinase: speB (GGGNBK_08860), speB (GGGNBK_12955).
  Agmatine <=> N1-[(S)-3-amino-3-carboxypropyl]agmatine. N1-[(S)-3-amino-3-carboxypropyl]agmatine + NADP+ + H2O <=> Agmatine + L-Aspartate 4-semialdehyde + NADPH + H+ (R13291, EC 1.5.1.55). Catalysed by carboxyaminopropylagmatine dehydrogenase: lys9 (GGGNBK_12960).
  N1-[(S)-3-amino-3-carboxypropyl]agmatine <=> N1-(3-Aminopropyl)agmatine. N1-[(S)-3-amino-3-carboxypropyl]agmatine <=> N1-(3-Aminopropyl)agmatine + CO2 (R13284, EC 4.1.1.127). Catalysed by carboxyaminopropylagmatine decarboxylase: nspC (GGGNBK_12965).
  Propanoyl-CoA <=> (S)-Methylmalonyl-CoA. ATP + Propanoyl-CoA + HCO3- <=> ADP + Orthophosphate + (S)-Methylmalonyl-CoA (R01859, EC 6.4.1.3). Catalysed by propionyl-CoA carboxylase beta subunit: mmdA (GGGNBK_10890).
  Prephenate <=> 3-(4-Hydroxyphenyl)pyruvate. Prephenate + NAD+ <=> 3-(4-Hydroxyphenyl)pyruvate + CO2 + NADH + H+ (R01728, EC 1.3.1.12). Catalysed by prephenate dehydrogenase: tyrA (GGGNBK_09975).
  Isocitrate <=> Oxalosuccinate. Isocitrate + NADP+ <=> Oxalosuccinate + NADPH + H+ (R01899, EC 1.1.1.42). Catalysed by isocitrate dehydrogenase: icd (GGGNBK_15670).
  Oxalosuccinate <=> 2-Oxoglutarate. Oxalosuccinate <=> 2-Oxoglutarate + CO2 (R00268, EC 1.1.1.42). Catalysed by isocitrate dehydrogenase: icd.
  (S)-Malate <=> Fumarate. (S)-Malate <=> Fumarate + H2O (R01082, EC 4.2.1.2). Catalysed by fumarate hydratase, class I: ttdA (GGGNBK_20440); fumarate hydratase, class II: fumC (GGGNBK_22275).
  beta-D-Glucose 6-phosphate <=> D-Glucono-1,5-lactone 6-phosphate. beta-D-Glucose 6-phosphate + NADP+ <=> D-Glucono-1,5-lactone 6-phosphate + NADPH + H+ (R02736, EC 1.1.1.363, 1.1.1.49). Catalysed by glucose-6-phosphate 1-dehydrogenase: zwf (GGGNBK_17130).
  6-Phospho-D-gluconate <=> D-Ribulose 5-phosphate. 6-Phospho-D-gluconate + NADP+ <=> D-Ribulose 5-phosphate + CO2 + NADPH + H+ (R01528, EC 1.1.1.44). Catalysed by 6-phosphogluconate dehydrogenase: gndA (GGGNBK_17135).
  6-Phospho-D-gluconate <=> D-Ribulose 5-phosphate. 6-Phospho-D-gluconate + NAD+ <=> D-Ribulose 5-phosphate + CO2 + NADH + H+ (R10221, EC 1.1.1.343). Catalysed by 6-phosphogluconate dehydrogenase: gndA.
  beta-D-Glucose 6-phosphate <=> D-Glucono-1,5-lactone 6-phosphate. beta-D-Glucose 6-phosphate + NAD+ <=> D-Glucono-1,5-lactone 6-phosphate + NADH + H+ (R10907, EC 1.1.1.363). Catalysed by glucose-6-phosphate 1-dehydrogenase: zwf.
  D-Gluconic acid <=> 6-Phospho-D-gluconate. ATP + D-Gluconic acid <=> ADP + 6-Phospho-D-gluconate (R01737, EC 2.7.1.12). Catalysed by gluconokinase: gntK (GGGNBK_21105).
  1D-myo-Inositol 3-phosphate <=> myo-Inositol. 1D-myo-Inositol 3-phosphate + H2O <=> myo-Inositol + Orthophosphate (R01187, EC 3.1.3.25). Catalysed by myo-inositol-1(or 4)-monophosphatase: suhB (GGGNBK_07085).
  Starch <=> D-Glucose 1-phosphate. Starch + Orthophosphate <=> Amylose + D-Glucose 1-phosphate (R02111, EC 2.4.1.1). Catalysed by glycogen phosphorylase: glgP (GGGNBK_05820); pullulanase: pulA (GGGNBK_05790).
  L-Homoserine <=> O-Succinyl-L-homoserine. Succinyl-CoA + L-Homoserine <=> CoA + O-Succinyl-L-homoserine (R01777, EC 2.3.1.46). Catalysed by homoserine O-acetyltransferase/O-succinyltransferase: GGGNBK_02760; homoserine O-succinyltransferase/O-acetyltransferase: metA (GGGNBK_16850).
  O-Succinyl-L-homoserine <=> Succinate + L-Cystathionine. O-Succinyl-L-homoserine + L-Cysteine <=> L-Cystathionine + Succinate (R03260, EC 2.5.1.48). Catalysed by cystathionine gamma-synthase: metC (GGGNBK_21050).
  Succinate <=> Succinyl-CoA. ATP + Succinate + CoA <=> ADP + Orthophosphate + Succinyl-CoA (R00405, EC 6.2.1.5). Catalysed by succinyl-CoA synthetase alpha subunit: sucD (GGGNBK_07760); succinyl-CoA synthetase beta subunit: sucC (GGGNBK_07755).
  Succinate <=> Fumarate. Quinone + Succinate <=> Hydroquinone + Fumarate (R02164, EC 1.3.5.1). Catalysed by succinate dehydrogenase flavoprotein subunit: sdhA (GGGNBK_15155); succinate dehydrogenase iron-sulfur subunit: sdhB (GGGNBK_15150); succinate dehydrogenase cytochrome b subunit: sdhC (GGGNBK_15160).
  Succinate <=> Succinyl-CoA. Succinyl-CoA + Acetate <=> Acetyl-CoA + Succinate (R10343, EC 2.8.3.18). Catalysed by succinyl-CoA:acetate CoA-transferase: aCH1 (GGGNBK_00930).
  L-Threonine <=> 2-Oxobutanoate. L-Threonine <=> 2-Oxobutanoate + Ammonia (R00996, EC 4.3.1.19). Catalysed by threonine dehydratase: ilvA.
  Fe-coproporphyrin III <=> Coproporphyrin III. Fe-coproporphyrin III + 2 H+ <=> Coproporphyrin III + Fe2+ (R11329, EC 4.99.1.9). Catalysed by protoporphyrin/coproporphyrin ferrochelatase: hemH.
  Aminofructose 6-phosphate <=> Iminoerythrose 4-phosphate. Aminofructose 6-phosphate + D-Ribose 5-phosphate <=> Iminoerythrose 4-phosphate + Sedoheptulose 7-phosphate (R06590, EC 2.2.1.1). Catalysed by transketolase: tkt.
  AMP <=> ADP. ATP + AMP <=> 2 ADP (R00127, EC 2.7.4.3). Catalysed by adenylate kinase: adk (GGGNBK_22920).
  IMP <=> 1-(5'-Phosphoribosyl)-5-formamido-4-imidazolecarboxamide. IMP + H2O <=> 1-(5'-Phosphoribosyl)-5-formamido-4-imidazolecarboxamide (R01127, EC 3.5.4.10). Catalysed by phosphoribosylaminoimidazolecarboxamide formyltransferase / IMP cyclohydrolase: purH (GGGNBK_20880).
  IMP <=> Xanthosine 5'-phosphate. IMP + NAD+ + H2O <=> Xanthosine 5'-phosphate + NADH + H+ (R01130, EC 1.1.1.205). Catalysed by IMP dehydrogenase: guaB (GGGNBK_01370).
  Xanthosine 5'-phosphate <=> Xanthine. Xanthosine 5'-phosphate + Diphosphate <=> Xanthine + 5-Phospho-alpha-D-ribose 1-diphosphate (R02142, EC 2.4.2.22, 2.4.2.8). Catalysed by hypoxanthine phosphoribosyltransferase: hpt (GGGNBK_01905); xanthine phosphoribosyltransferase: apt (GGGNBK_09600).
  Xanthosine <=> Xanthine. Xanthosine + Orthophosphate <=> Xanthine + alpha-D-Ribose 1-phosphate (R02297, EC 2.4.2.1). Catalysed by purine-nucleoside phosphorylase: xapA (GGGNBK_02235); purine-nucleoside phosphorylase: deoD (GGGNBK_04535), deoD (GGGNBK_11510).
  L-Asparagine <=> L-Aspartate. L-Asparagine + H2O <=> L-Aspartate + Ammonia (R00485, EC 3.5.1.1). Catalysed by L-asparaginase: ansA (GGGNBK_09850).
  Sulfate <=> Adenylyl sulfate. ATP + Sulfate <=> Diphosphate + Adenylyl sulfate (R00529, EC 2.7.7.4). Catalysed by sulfate adenylyltransferase: mET3 (GGGNBK_11120).
  L-Asparagine <=> L-Aspartate. ATP + L-Aspartate + L-Glutamine + H2O <=> AMP + Diphosphate + L-Asparagine + L-Glutamate (R00578, EC 6.3.5.4). Catalysed by asparagine synthase (glutamine-hydrolysing): asnB (GGGNBK_12045).
  Ethanol <=> Acetaldehyde. Ethanol + NAD+ <=> Acetaldehyde + NADH + H+ (R00754, EC 1.1.1.1). Catalysed by alcohol dehydrogenase, propanol-preferring: adhP (GGGNBK_12665).
  5-Phosphoribosylamine <=> 5-Phospho-alpha-D-ribose 1-diphosphate. 5-Phosphoribosylamine + Diphosphate + L-Glutamate <=> L-Glutamine + 5-Phospho-alpha-D-ribose 1-diphosphate + H2O (R01072, EC 2.4.2.14). Catalysed by amidophosphoribosyltransferase: purF (GGGNBK_20900).
  L-Leucine <=> 4-Methyl-2-oxopentanoate. L-Leucine + H2O + NAD+ <=> 4-Methyl-2-oxopentanoate + Ammonia + NADH + H+ (R01088, EC 1.4.1.9). Catalysed by leucine dehydrogenase: gdhA.
  L-Leucine <=> 4-Methyl-2-oxopentanoate. L-Leucine + 2-Oxoglutarate <=> 4-Methyl-2-oxopentanoate + L-Glutamate (R01090, EC 2.6.1.42). Catalysed by branched-chain amino acid aminotransferase: ilvE.
  Butanoyl-CoA <=> Crotonoyl-CoA. Butanoyl-CoA + FAD <=> FADH2 + Crotonoyl-CoA (R01175, EC 1.3.8.1). Catalysed by butyryl-CoA dehydrogenase: aidB (GGGNBK_03655).
  N-Acetylornithine <=> N-Acetyl-L-glutamate 5-semialdehyde. N-Acetylornithine + 2-Oxoglutarate <=> N-Acetyl-L-glutamate 5-semialdehyde + L-Glutamate (R02283, EC 2.6.1.11). Catalysed by acetylornithine/N-succinyldiaminopimelate aminotransferase: argD (GGGNBK_17400).
  (S)-3-Hydroxybutanoyl-CoA <=> Crotonoyl-CoA. (S)-3-Hydroxybutanoyl-CoA <=> Crotonoyl-CoA + H2O (R03026, EC 4.2.1.150, 4.2.1.17). Catalysed by enoyl-CoA hydratase: GGGNBK_09380; short-chain-enoyl-CoA hydratase: caiD (GGGNBK_06190).
  (S)-2-Methylbutanoyl-CoA <=> 2-Methylbut-2-enoyl-CoA. (S)-2-Methylbutanoyl-CoA + Acceptor <=> 2-Methylbut-2-enoyl-CoA + Reduced acceptor (R03172, EC 1.3.8.1). Catalysed by butyryl-CoA dehydrogenase: aidB.
  Links (S)-2-Methylbutanoyl-CoA and CoA. (S)-2-Methylbutanoyl-CoA + Enzyme N6-(dihydrolipoyl)lysine <=> CoA + [Dihydrolipoyllysine-residue (2-methylpropanoyl)transferase] S-(2-methylbutanoyl)dihydrolipoyllysine (R03174, EC 2.3.1.168). Catalysed by 2-oxoisovalerate dehydrogenase E2 component (dihydrolipoyl transacylase): GGGNBK_10810.
  5-Phosphoribosylamine <=> 5'-Phosphoribosylglycinamide. ATP + 5-Phosphoribosylamine + Glycine <=> ADP + Orthophosphate + 5'-Phosphoribosylglycinamide (R04144, EC 6.3.4.13). Catalysed by phosphoribosylamine---glycine ligase: purD (GGGNBK_20875).
  5'-Phosphoribosylglycinamide <=> 5'-Phosphoribosyl-N-formylglycinamide. 10-Formyltetrahydrofolate + 5'-Phosphoribosylglycinamide <=> Tetrahydrofolate + 5'-Phosphoribosyl-N-formylglycinamide (R04325, EC 2.1.2.2). Catalysed by phosphoribosylglycinamide formyltransferase 1: purN (GGGNBK_20890).
  5'-Phosphoribosyl-N-formylglycinamide <=> 2-(Formamido)-N1-(5'-phosphoribosyl)acetamidine. ATP + 5'-Phosphoribosyl-N-formylglycinamide + L-Glutamine + H2O <=> ADP + Orthophosphate + 2-(Formamido)-N1-(5'-phosphoribosyl)acetamidine + L-Glutamate (R04463, EC 6.3.5.3). Catalysed by phosphoribosylformylglycinamidine synthase subunit PurS: purS (GGGNBK_20915); phosphoribosylformylglycinamidine synthase subunit PurQ / glutaminase: purQ; phosphoribosylformylglycinamidine synthase subunit PurL: purL (GGGNBK_20905).
  2-(Formamido)-N1-(5'-phosphoribosyl)acetamidine <=> Aminoimidazole ribotide. ATP + 2-(Formamido)-N1-(5'-phosphoribosyl)acetamidine <=> ADP + Orthophosphate + Aminoimidazole ribotide (R04208, EC 6.3.3.1). Catalysed by phosphoribosylformylglycinamidine cyclo-ligase: purM (GGGNBK_20895).
  Aminoimidazole ribotide <=> 5-Carboxyamino-1-(5-phospho-D-ribosyl)imidazole. ATP + Aminoimidazole ribotide + HCO3- <=> ADP + Orthophosphate + 5-Carboxyamino-1-(5-phospho-D-ribosyl)imidazole (R07404, EC 6.3.4.18). Catalysed by 5-(carboxyamino)imidazole ribonucleotide synthase: purK (GGGNBK_20920).
  5-Carboxyamino-1-(5-phospho-D-ribosyl)imidazole <=> 1-(5-Phospho-D-ribosyl)-5-amino-4-imidazolecarboxylate (R07405, EC 5.4.99.18). Catalysed by 5-(carboxyamino)imidazole ribonucleotide mutase: purE (GGGNBK_20925).
  1-(5'-Phosphoribosyl)-5-amino-4-imidazolecarboxamide <=> 1-(5'-Phosphoribosyl)-5-formamido-4-imidazolecarboxamide. 10-Formyltetrahydrofolate + 1-(5'-Phosphoribosyl)-5-amino-4-imidazolecarboxamide <=> Tetrahydrofolate + 1-(5'-Phosphoribosyl)-5-formamido-4-imidazolecarboxamide (R04560, EC 2.1.2.3). Catalysed by phosphoribosylaminoimidazolecarboxamide formyltransferase / IMP cyclohydrolase: purH.
  (2S,3S)-3-Hydroxy-2-methylbutanoyl-CoA <=> 2-Methylbut-2-enoyl-CoA. (2S,3S)-3-Hydroxy-2-methylbutanoyl-CoA <=> 2-Methylbut-2-enoyl-CoA + H2O (R04204, EC 4.2.1.17). Catalysed by enoyl-CoA hydratase: GGGNBK_09380.
  2-Octaprenyl-6-methoxy-1,4-benzoquinone <=> 2-Octaprenyl-3-methyl-6-methoxy-1,4-benzoquinone. 2-Octaprenyl-6-methoxy-1,4-benzoquinone + S-Adenosyl-L-methionine <=> 2-Octaprenyl-3-methyl-6-methoxy-1,4-benzoquinone + S-Adenosyl-L-homocysteine (R04990). Catalysed by demethylmenaquinone methyltransferase / 2-methoxy-6-polyprenyl-1,4-benzoquinol methylase: ubiE.
  (S)-3-Methyl-2-oxopentanoic acid + Enzyme N6-(lipoyl)lysine <=> [Dihydrolipoyllysine-residue (2-methylpropanoyl)transferase] S-(2-methylbutanoyl)dihydrolipoyllysine + CO2 (R04225, EC 1.2.4.4). Catalysed by 2-oxoisovalerate dehydrogenase E1 component subunit alpha: pdhA (GGGNBK_09450), acoA (GGGNBK_10800); 2-oxoisovalerate dehydrogenase E1 component subunit beta: acoB (GGGNBK_09455), acoB (GGGNBK_10805).
  Enzyme N6-(dihydrolipoyl)lysine + NAD+ <=> Enzyme N6-(lipoyl)lysine + NADH + H+ (R07618, EC 1.8.1.4). Catalysed by dihydrolipoyl dehydrogenase: GGGNBK_09465.

Other genes on the map:
  plsX (GGGNBK_07655): phosphate acyltransferase [K03621; EC 2.3.1.274]

Modules complete in this genome:
  Lysine biosynthesis, DAP aminotransferase pathway, aspartate => lysine (M00527)
  Valine/isoleucine biosynthesis, pyruvate => valine / 2-oxobutanoate => isoleucine (M00019)
  Cysteine biosynthesis, serine => cysteine (M00021)
  Shikimate pathway, phosphoenolpyruvate + erythrose-4P => chorismate (M00022)
  Riboflavin biosynthesis, plants and bacteria, GTP => riboflavin/FMN/FAD (M00125)
  C10-C20 isoprenoid biosynthesis, bacteria (M00364)
  Glyoxylate cycle (M00012)
  Pantothenate biosynthesis, valine/L-aspartate => pantothenate (M00119)
  C5 isoprenoid biosynthesis, non-mevalonate pathway (M00096)
  Leucine biosynthesis, 2-oxoisovalerate => 2-oxoisocaproate (M00432)
